Transport, extracellular in Homo sapiens (part 61 of 94)
Subsystem of Male whole body metabolic reconstruction, Harvetta. (Digital-Metabolic-Twin-Centre/gpuGEM), a genome-scale metabolic model of Homo sapiens. It holds 17797 reactions and 281 genes.

- Iduronic acid [extracellular space] ⇌ Iduronic acid [cytosol]. Transport of L-Iduronate, no gene assigned. MetaNetX MNXR100805.
- dCMP [extracellular space] ⇌ dCMP [cytosol]. Transport of dCMP, no gene assigned.
- Glycerophosphocholine [extracellular space] ⇌ Glycerophosphocholine [cytosol]. Transport of Glycerophosphocholine, no gene assigned. MetaNetX MNXR2436.
- D-Glucuronic acid [extracellular space] ⇌ D-Glucuronic acid [cytosol]. Transport of D-Glucuronate, no gene assigned.
- Xanthylic acid [extracellular space] ⇌ Xanthylic acid [cytosol]. Transport of XMP, no gene assigned.
- Uridine diphosphate glucuronic acid [extracellular space] ⇌ Uridine diphosphate glucuronic acid [cytosol]. Transport of UDP-Glucuronate, no gene assigned.
- Inosinic acid [extracellular space] ⇌ Inosinic acid [cytosol]. Transport of IMP, no gene assigned.
- Nicotinic acid mononucleotide [extracellular space] ⇌ Nicotinic acid mononucleotide [cytosol]. Transport of Nicotinate D-Ribonucleotide, no gene assigned.
- Orotidylic acid [extracellular space] ⇌ Orotidylic acid [cytosol]. Transport of Orotidylic Acid, no gene assigned.
- Sodium [extracellular space] + Nicotinic acid [extracellular space] ⇌ Sodium [cytosol] + Nicotinic acid [cytosol]. Nicotinate Transport by Smct1, encoded by SLC5A8.
- Sodium [extracellular space] + Pyruvic acid [extracellular space] ⇌ Pyruvic acid [cytosol] + Sodium [cytosol]. Pyruvate Transport by Smct1, encoded by SLC5A8.
- Sodium [extracellular space] + D-Mannose [extracellular space] ⇌ Sodium [cytosol] + D-Mannose [cytosol]. D-Mannose Transport via Sodium Symport, encoded by SLC5A10 or SLC5A9. MetaNetX MNXR101404.
- Vitamin A [extracellular space] → Vitamin A [cytosol]. Retinol Trasnport by Stra6, encoded by (RBP4 and STRA6 and RBP1) or (RBP4 and STRA6 and RBP2). MetaNetX MNXR104012.
- Folic acid [extracellular space] → Folic acid [cytosol]. Folate Transport by Folate Receptors, encoded by FOLR1 or FOLR2 or FOLR3. MetaNetX MNXR105408.
- NADH + CO2 + Ammonia + "5,10-Methylene-THF" → NAD + Glycine + Tetrahydrofolic acid in the mitochondrion. Glycine Synthase (Ec 2.1.2.10), encoded by AMT.
- Glycerol 2-Phosphate ⇌ Glycerol 3-phosphate in the cytosol. Formation of Glycerol-3-Phosphate, no gene assigned.
- 4-Acetamidobutanoic acid [extracellular space] ⇌ 4-Acetamidobutanoic acid [cytosol]. Diffusion of 4-Acetamidobutanoate, no gene assigned.
- 7-Dehydrocholesterol [cytosol] ⇌ 7-Dehydrocholesterol [extracellular space]. "Transport of Cholesta-5, 7-Dien-3Beta-Ol, Diffusion", no gene assigned.
- Formiminoglutamic acid [cytosol] ⇌ Formiminoglutamic acid [extracellular space]. Transport of N-Formimidoyl-L-Glutamate, no gene assigned.
- Galactitol [cytosol] ⇌ Galactitol [extracellular space]. Transport of Galactitol, no gene assigned.
- Homogentisic acid [cytosol] ⇌ Homogentisic acid [extracellular space]. Transport of Homogentisate, no gene assigned.
- Lathosterol [cytosol] ⇌ Lathosterol [extracellular space]. "Transport of Lathosterol, Diffusion", no gene assigned.
- Mevalonic acid [cytosol] ⇌ Mevalonic acid [extracellular space]. Transport of (R)-Mevalonate, no gene assigned.
- H2O [cytosol] + ATP [cytosol] + Estriol [cytosol] → Hydrogen Ion [cytosol] + ADP [cytosol] + Phosphate [cytosol] + Estriol [extracellular space]. Transport of Estriol, no gene assigned.
- 9E-Tetradecenoic Acid (N-C14:1) [cytosol] ⇌ 9E-Tetradecenoic Acid (N-C14:1) [extracellular space]. "Transport of Tetradecenoate (N-C14:1), Diffusion", no gene assigned.
- Leucylleucine [cytosol] ⇌ Leucylleucine [extracellular space]. "Transport of Leucylleucine, Reversible", no gene assigned.
- Glycylproline [cytosol] ⇌ Glycylproline [extracellular space]. Transport of Glycylproline, no gene assigned.
- L-Prolinylglycine [cytosol] ⇌ L-Prolinylglycine [extracellular space]. Transport of Prolylglycine, no gene assigned.
- Tetrahydrobiopterin [cytosol] ⇌ Tetrahydrobiopterin [extracellular space]. "Transport of 5,6,7,8-Tetrahydrobiopterin", no gene assigned.
- Ethanolamine [extracellular space] ⇌ Ethanolamine [cytosol]. "Ethanolamine Transport via Diffusion, Extracellular", no gene assigned. MetaNetX MNXR97974.
- N-Acetylgalactosamine [cytosol] → N-Acetylgalactosamine [extracellular space]. N-Acetylgalactosamine Export, no gene assigned.
- Dodecanoic acid [cytosol] ⇌ Dodecanoic acid [extracellular space]. Transport of Laurate into Extracellular Space (EC 3.1.1.34), encoded by SLC27A2.
- F1Alpha [extracellular space] ⇌ F1Alpha [compartment l]. "Transport of F1Alpha, Lysosomal", no gene assigned.
- "Phosphorylase-Limit Dextrin (Glycogenin-1,6{4[1,4-Glc], 4[1,4-Glc]})" [cytosol] ⇌ "Phosphorylase-Limit Dextrin (Glycogenin-1,6{4[1,4-Glc], 4[1,4-Glc]})" [extracellular space]. Transport of Phosphorylase-Limit Dextrin, no gene assigned.
- CO2 [extracellular space] ⇌ CO2 [cytosol]. CO2 Transporter via Diffusion, no gene assigned. MetaNetX MNXR96810.
- H2O [extracellular space] ⇌ H2O [cytosol]. H2O Transport via Diffusion, no gene assigned. MetaNetX MNXR98641.
- Oxygen [extracellular space] ⇌ Oxygen [cytosol]. O2 Transport (Diffusion), no gene assigned. MetaNetX MNXR102090.
- Ammonia [extracellular space] ⇌ Ammonia [cytosol]. Transport of Ammonium ion (EC 3.2.1.18), no gene assigned. MetaNetX MNXR82602.
- D-Xylose [extracellular space] ⇌ D-Xylose [cytosol]. D-Xylose Reversible Transport, no gene assigned. MetaNetX MNXR105270.
- Pyridoxine [extracellular space] ⇌ Pyridoxine [cytosol]. Transport of Pyridoxine via Diffusion, no gene assigned. MetaNetX MNXR103364.
- Acetaldehyde [extracellular space] ⇌ Acetaldehyde [cytosol]. Acetaldehyde Reversible Transport, no gene assigned. MetaNetX MNXR95212.
- Vanillylmandelic acid [cytosol] → Vanillylmandelic acid [extracellular space]. "Transport 3-Methoxy-4-Hydroxymandelate, Extracellular", no gene assigned.
- 2-Hydroxy-Isovalerate [cytosol] ⇌ 2-Hydroxy-Isovalerate [extracellular space]. Transport of 2-Hydroxy-Isovalerate, no gene assigned.
- 2-Methyl-3-Hydroxy-Valerate [cytosol] → 2-Methyl-3-Hydroxy-Valerate [extracellular space]. Transport of 2-Methyl-3-Hydroxy-Valerate, no gene assigned.
- H2O [cytosol] + ATP [cytosol] + "Trans,Cis,Cis-2,11,14-Eicosatrienoic Acid" [cytosol] → Hydrogen Ion [cytosol] + ADP [cytosol] + Phosphate [cytosol] + "Trans,Cis,Cis-2,11,14-Eicosatrienoic Acid" [extracellular space]. "Transport of Trans, Cis, Cis-2, 11, 14-Eicosatrienoic Acid", no gene assigned.
- Sodium [extracellular space] + Selenomethionine [extracellular space] → Sodium [cytosol] + Selenomethionine [cytosol]. Transport in via Sodium Symport into Extracellular Space, encoded by SLC38A1 or SLC6A14 or SLC38A2 or SLC22A5 or (SLC6A19 and CLTRN) or (SLC6A19 and ACE2).
- Selenomethionine [extracellular space] ⇌ Selenomethionine [cytosol]. Assumed Passive Diffusion into Extracellular Space, no gene assigned.
- "5,10-Methylene-THF" [extracellular space] → "5,10-Methylene-THF" [cytosol]. Transport by Folr into Extracellular Space, encoded by FOLR1 or FOLR2 or FOLR3.
- 27-Hydroxycholesterol [cytosol] → 27-Hydroxycholesterol [extracellular space]. "Transport of 26-Hydroxycholesterol, Extracellular Space, within Lipoproteins", no gene assigned.
- Porphobilinogen [cytosol] ⇌ Porphobilinogen [extracellular space]. Assumed Passive Diffusion into Extracellular Space, no gene assigned.
- S-Adenosylmethioninamine [cytosol] ⇌ S-Adenosylmethioninamine [extracellular space]. Assumed Passive Diffusion into Extracellular Space, no gene assigned.
- L-Threo-2-pentulose [cytosol] ⇌ L-Threo-2-pentulose [extracellular space]. Assumed Passive Diffusion into Extracellular Space, no gene assigned.
- "Fructose 1,6-bisphosphate" [cytosol] ⇌ "Fructose 1,6-bisphosphate" [extracellular space]. Transport to Extracellular Space, no gene assigned.
- H2O [cytosol] + ATP [cytosol] + 5-S-Glutathionyl-Dopamine [cytosol] → Hydrogen Ion [cytosol] + ADP [cytosol] + Phosphate [cytosol] + 5-S-Glutathionyl-Dopamine [extracellular space]. Transport of 5-S-Glutathionyl-Dopamine, encoded by RALBP1 or ABCC1.
- Norsalsolinol [cytosol] ⇌ Norsalsolinol [extracellular space]. "Transport of 6, 7-Dihydroxy-1, 2, 3, 4-Tetrahydroisoquinoline", no gene assigned.
- Ganglioside Gm1 [extracellular space] → Ganglioside Gm1 [compartment l]. Ganglioside Gm1 Endocytosis, no gene assigned.
- D-Glucosyl-N-Acylsphingosine [cytosol] ⇌ D-Glucosyl-N-Acylsphingosine [extracellular space]. HMR_0770 (EC 2.4.99.9), encoded by GLTP.
- Dolichol-20 [cytosol] → Dolichol-20 [extracellular space]. HMR_9720 (EC 1.14.14.1), no gene assigned.
- Secalciferol [cytosol] → Secalciferol [extracellular space]. "24, 25-Dihydroxyvitamin D3 Transport from Cytoplasm", no gene assigned. MetaNetX MNXR94734.
- 4-Methylpentanal [cytosol] ⇌ 4-Methylpentanal [extracellular space]. 4-Methylpentanal Transport, no gene assigned. MetaNetX MNXR95036.
- H2O [cytosol] + ATP [cytosol] + 4-Pyridoxic acid [cytosol] → Hydrogen Ion [cytosol] + ADP [cytosol] + Phosphate [cytosol] + 4-Pyridoxic acid [extracellular space]. 4-Pyridoxal Secretion, no gene assigned. MetaNetX MNXR95053.
- 2 Hydrogen Ion [extracellular space] + D-Glucose [extracellular space] ⇌ 2 Hydrogen Ion [cytosol] + D-Glucose [cytosol]. Transport of D-Glucose via Proton Symport, encoded by SLC5A1. MetaNetX MNXR100239.
- D-Glucose [extracellular space] ⇌ D-Glucose [cytosol]. Glucose Transport (Uniport) (EC 3.2.1.50), encoded by SLC2A11 or SLC2A4 or SLC2A9 or SLC2A12 or SLC2A1 or SLC2A6 or SLC2A8 or SLC2A2 or SLC2A7 or SLC2A9 or SLC2A14 or SLC2A3 or SLC2A10.
- Sodium [extracellular space] + D-Glucose [extracellular space] ⇌ Sodium [cytosol] + D-Glucose [cytosol]. Glucose Transport via Sodium Symport, encoded by SLC5A11 or SLC5A3 or SLC5A2 or SLC5A10 or SLC5A12 or SLC5A9. MetaNetX MNXR100240.
- Hydrogen Ion [extracellular space] + myo-Inositol [extracellular space] ⇌ Hydrogen Ion [cytosol] + myo-Inositol [cytosol]. Transport of Inositol via Proton Symport (EC 2.6.1.42), encoded by SLC2A13. MetaNetX MNXR3112.
- Hydrogen Ion [cytosol] + Hydrogen carbonate [extracellular space] + Sodium [extracellular space] + Chloride ion [cytosol] ⇌ Hydrogen Ion [extracellular space] + Hydrogen carbonate [cytosol] + Sodium [cytosol] + Chloride ion [extracellular space]. Bicarbonate Transport (HCl/ (Hcl/NaHCO3 Exchange), encoded by SLC4A8 or SLC4A10. MetaNetX MNXR101904.
- 2 Sodium [extracellular space] + Glycine [extracellular space] + Chloride ion [extracellular space] ⇌ 2 Sodium [cytosol] + Glycine [cytosol] + Chloride ion [cytosol]. "Transport of Glycine via Sodium And Chloride Symport (2:1:1), Reversible", encoded by SLC6A9 or SLC6A9.
- Hydrogen carbonate [extracellular space] + Chloride ion [cytosol] ⇌ Hydrogen carbonate [cytosol] + Chloride ion [extracellular space]. Bicarbonate Transport (Cl-/Hco3- Exchange), encoded by SLC4A2 or SLC4A9 or SLC4A1 or SLC4A3 or SLC4A3. MetaNetX MNXR100574.
- Ammonia [extracellular space] + Chloride ion [extracellular space] ⇌ Ammonia [cytosol] + Chloride ion [cytosol]. K+-Cl- Symporter (NH4+), encoded by SLC12A4 or SLC12A7 or SLC12A6. MetaNetX MNXR100929.
- Sodium [extracellular space] + Ammonia [extracellular space] + 2 Chloride ion [extracellular space] ⇌ Ammonia [cytosol] + Sodium [cytosol] + 2 Chloride ion [cytosol]. Na+-K+-Cl- Symport (NH4+), encoded by SLC12A1 or SLC12A2. MetaNetX MNXR101967.
- 3 Sodium [extracellular space] + Glycine [extracellular space] + Chloride ion [extracellular space] ⇌ 3 Sodium [cytosol] + Glycine [cytosol] + Chloride ion [cytosol]. Glycine Reversible Transport via Sodium And Chloride Symport (3:1:1), encoded by SLC6A5.
- 2 Sodium [extracellular space] + Chloride ion [extracellular space] + Ureidopropionic acid [extracellular space] ⇌ 2 Sodium [cytosol] + Chloride ion [cytosol] + Ureidopropionic acid [cytosol]. Transport of 3-Ureidopropionate, no gene assigned.
- Chloride ion [cytosol] ⇌ Chloride ion [extracellular space]. Chloride Transport by Cftr, encoded by CFTR.
- 2 Sodium [extracellular space] + Chloride ion [extracellular space] + L-Proline [extracellular space] → 2 Sodium [cytosol] + Chloride ion [cytosol] + L-Proline [cytosol]. Transport of L-Proline by the Apical Imino Amino Acid Transporters, encoded by SLC6A20 and CLTRN. MetaNetX MNXR103192.
- Sodium [extracellular space] + gamma-Aminobutyric acid [extracellular space] + Chloride ion [extracellular space] ⇌ Sodium [cytosol] + gamma-Aminobutyric acid [cytosol] + Chloride ion [cytosol]. GABA Transport by Bgt, encoded by SLC6A12.
- 2 Sodium [extracellular space] + gamma-Aminobutyric acid [extracellular space] ⇌ 2 Sodium [cytosol] + gamma-Aminobutyric acid [cytosol]. 4-Aminobutyrate Reversible Transport in via Sodium Symport (1:2), encoded by SLC6A1 or SLC6A11 or SLC6A13 or SLC6A12.
- Hydrogen Ion [extracellular space] + gamma-Aminobutyric acid [extracellular space] ⇌ Hydrogen Ion [cytosol] + gamma-Aminobutyric acid [cytosol]. "Transport of 4-Aminobutyrate via Proton Symport, Reversible", encoded by SLC36A1. MetaNetX MNXR94994.
- Ammonia [cytosol] + Hydrogen Ion [extracellular space] ⇌ Hydrogen Ion [cytosol] + Ammonia [extracellular space]. Transport of Ammonium ion via Proton Antiport, encoded by RHBG or RHAG. MetaNetX MNXR101951.
- Hydrogen Ion [cytosol] + 2 Sodium [extracellular space] + L-Serine [extracellular space] ⇌ Hydrogen Ion [extracellular space] + 2 Sodium [cytosol] + L-Serine [cytosol]. "Serine Transport (Na, H Coupled)", encoded by SLC38A5. MetaNetX MNXR104353.
- Hydrogen Ion [extracellular space] + 3 Sodium [extracellular space] + D-Aspartate [extracellular space] + Potassium [cytosol] → Hydrogen Ion [cytosol] + 3 Sodium [cytosol] + D-Aspartate [cytosol] + Potassium [extracellular space]. "D-Aspartate Transport via Na, H Symport And K Antiport", encoded by SLC1A6 or SLC1A1 or SLC1A3 or SLC1A2 or SLC1A7. MetaNetX MNXR96082.
- D-Aspartate [cytosol] ⇌ D-Aspartate [extracellular space]. "D-Aspartate Transport, Extracellular", no gene assigned. MetaNetX MNXR96081.
- Hydrogen Ion [extracellular space] + Citric acid [extracellular space] ⇌ Hydrogen Ion [cytosol] + Citric acid [cytosol]. Active Transport, no gene assigned. MetaNetX MNXR1176.
- 2 Sodium [extracellular space] + Citric acid [extracellular space] ⇌ 2 Sodium [cytosol] + Citric acid [cytosol]. Citrate Transport via Sodium Symport, encoded by SLC13A2. MetaNetX MNXR96749.
- Hydrogen Ion [cytosol] + Sodium [extracellular space] + L-Cysteine [extracellular space] ⇌ Hydrogen Ion [extracellular space] + Sodium [cytosol] + L-Cysteine [cytosol]. Transport of L-Cysteine with Symport of Sodium And Antiport of Proton by Snat5 Transporter, encoded by SLC38A5. MetaNetX MNXR97010.
- Sodium [extracellular space] + L-Alanine [extracellular space] + L-Cysteine [cytosol] → Sodium [cytosol] + L-Alanine [cytosol] + L-Cysteine [extracellular space]. L-Alanine/L-Cysteine Na-Dependent Exchange (Ala-L In), encoded by SLC1A4 or SLC1A5. MetaNetX MNXR95683.
- L-Alanine [cytosol] + Ornithine [extracellular space] → Ornithine [cytosol] + L-Alanine [extracellular space]. "Antiport of L-Ornithine and L-Alanine by B0, +At Transporter", encoded by SLC7A9 and SLC3A1. MetaNetX MNXR102217.
- Hydrogen Ion [cytosol] + Sodium [extracellular space] + L-Alanine [extracellular space] → Hydrogen Ion [extracellular space] + Sodium [cytosol] + L-Alanine [cytosol]. HMR_9605, encoded by SLC38A5.
- L-Alanine [extracellular space] ⇌ L-Alanine [cytosol]. Transport of Alanine via Pat4, encoded by SLC36A4.
- Hydrogen Ion [extracellular space] + Zinc (II) ion [extracellular space] → Hydrogen Ion [cytosol] + Zinc (II) ion [cytosol]. "Zinc (Zn2+)-Iron (Fe2+) Permease (Zip), Tcdb:2.A.55.2.3", encoded by SLC11A1.
- Hydrogen Ion [cytosol] + Sodium [extracellular space] + Glycine [extracellular space] ⇌ Hydrogen Ion [extracellular space] + Sodium [cytosol] + Glycine [cytosol]. Transport of Glycine with Symport of Sodium And Antiport of Proton by Snat5 Transporter, encoded by SLC38A5. MetaNetX MNXR100363.
- H2O [cytosol] + ATP [cytosol] + Glycine [cytosol] → Hydrogen Ion [cytosol] + ADP [cytosol] + Phosphate [cytosol] + Glycine [extracellular space]. Secretion of Glycine via Secretory Vesicle (ATP Driven), encoded by SLC32A1.
- Glycine [extracellular space] + L-Tryptophan [cytosol] ⇌ Glycine [cytosol] + L-Tryptophan [extracellular space]. Amino Acid-Polyamine-Organocation (Apc) Tcdb:2.A.3.8.1, encoded by SLC7A5. MetaNetX MNXR105507.
- H2O + L-Prolinylglycine ⇌ Glycine + L-Proline in the cytosol. Hydrolysis of Glycylproline, encoded by PEPD.
- Sodium [extracellular space] + L-Glutamine [extracellular space] + Glycine [cytosol] → Sodium [cytosol] + L-Glutamine [cytosol] + Glycine [extracellular space]. Y+Lat2 Utilized Transport, encoded by SLC7A6. MetaNetX MNXR105639.
- L-Cysteine [extracellular space] + L-Glutamine [cytosol] ⇌ L-Cysteine [cytosol] + L-Glutamine [extracellular space]. L-Cysteine/L-Glutamine Reversible Exchanger, encoded by (SLC3A2 and SLC7A10) or (SLC7A5 and SLC3A2). MetaNetX MNXR97000.
- L-Cysteine [cytosol] + L-Phenylalanine [extracellular space] ⇌ L-Cysteine [extracellular space] + L-Phenylalanine [cytosol]. Amino Acid-Polyamine-Organocation (Apc) Tcdb:2.A.3.8.1, encoded by SLC7A5.
- L-Cysteine [cytosol] + L-Tyrosine [extracellular space] ⇌ L-Cysteine [extracellular space] + L-Tyrosine [cytosol]. Amino Acid-Polyamine-Organocation (Apc) Tcdb:2.A.3.8.1, encoded by SLC7A5. MetaNetX MNXR105573.
- L-Cysteine [extracellular space] ⇌ L-Cysteine [cytosol]. Transport of L-Cysteine via Diffusion, encoded by SLC43A2. MetaNetX MNXR97029.
- L-Tyrosine [extracellular space] ⇌ L-Tyrosine [cytosol]. L-Tyrosine Transport, encoded by SLC16A10. MetaNetX MNXR105002.
- L-Phenylalanine [extracellular space] ⇌ L-Phenylalanine [cytosol]. Transport of L-Phenylalanine via Diffusion, encoded by SLC16A10 or SLC43A2 or SLC43A1. MetaNetX MNXR102637.
- L-Glutamine [extracellular space] ⇌ L-Glutamine [cytosol]. Major Facilitator (Mfs) Tcdb:2.A.1.44.1, encoded by SLC43A1. MetaNetX MNXR2708.
- Sodium [extracellular space] + L-Glutamine [extracellular space] + L-Serine [cytosol] → Sodium [cytosol] + L-Glutamine [cytosol] + L-Serine [extracellular space]. L-Serine/L-Glutamine Na-Dependent Exchange (Gln-L In), encoded by SLC1A5. MetaNetX MNXR100251.
- L-Serine [extracellular space] ⇌ L-Serine [cytosol]. Major Facilitator (Mfs) Tcdb:2.A.1.44.1, encoded by SLC43A1. MetaNetX MNXR104354.
- Sodium [extracellular space] + L-Asparagine [extracellular space] + L-Serine [cytosol] → Sodium [cytosol] + L-Asparagine [cytosol] + L-Serine [extracellular space]. L-Serine/L-Asparagine Na-Dependent Exchange (Asn-L In), encoded by SLC1A5. MetaNetX MNXR96061.
- L-Asparagine [extracellular space] ⇌ L-Asparagine [cytosol]. Major Facilitator (Mfs) Tcdb:2.A.1.44.1, encoded by SLC43A1. MetaNetX MNXR96069.
- Sodium [extracellular space] + L-Serine [cytosol] + L-Threonine [extracellular space] → Sodium [cytosol] + L-Serine [extracellular space] + L-Threonine [cytosol]. L-Serine/L-Threonine Na-Dependent Exchange (Thr-L In), encoded by SLC1A4 or SLC1A5. MetaNetX MNXR104847.
- L-Threonine [extracellular space] ⇌ L-Threonine [cytosol]. Major Facilitator (Mfs) Tcdb:2.A.1.44.1, encoded by SLC43A1. MetaNetX MNXR104852.
- Sodium [extracellular space] + L-Serine [cytosol] + L-Phenylalanine [extracellular space] → Sodium [cytosol] + L-Serine [extracellular space] + L-Phenylalanine [cytosol]. Y+Lat2 Utilized Transport, encoded by SLC7A6. MetaNetX MNXR105692.
- Sodium [extracellular space] + L-Serine [cytosol] + L-Tyrosine [extracellular space] → Sodium [cytosol] + L-Serine [extracellular space] + L-Tyrosine [cytosol]. Y+Lat2 Utilized Transport, encoded by SLC7A6. MetaNetX MNXR105707.
- Sodium [extracellular space] + L-Serine [cytosol] + L-Proline [extracellular space] → Sodium [cytosol] + L-Serine [extracellular space] + L-Proline [cytosol]. Y+Lat2 Utilized Transport, encoded by SLC7A6. MetaNetX MNXR105747.
- 2 Sodium [extracellular space] + L-Proline [extracellular space] ⇌ 2 Sodium [cytosol] + L-Proline [cytosol]. Proline Transport (Sodium Symport) (2:1), encoded by SLC6A7.
- L-Proline [extracellular space] ⇌ L-Proline [cytosol]. Transport of Proline via Pat4, encoded by SLC36A4. MetaNetX MNXR4457.
- H2O + Glycylproline ⇌ Glycine + L-Proline in the cytosol. Hydrolysis of Prolylglycine (EC 3.4.13.18), encoded by PEPD. MetaNetX MNXR100360.
- Sodium [extracellular space] + Glycine [cytosol] + L-Methionine [extracellular space] → Sodium [cytosol] + Glycine [extracellular space] + L-Methionine [cytosol]. Y+Lat2 Utilized Transport, encoded by SLC7A6. MetaNetX MNXR105659.
- Hydrogen Ion [extracellular space] + Glycine [extracellular space] ⇌ Hydrogen Ion [cytosol] + Glycine [cytosol]. Glycine Reversible Transport via Proton Symport, encoded by SLC36A2 or SLC36A1. MetaNetX MNXR100368.
- Sodium [extracellular space] + Glycine [cytosol] + L-Tryptophan [extracellular space] → Sodium [cytosol] + Glycine [extracellular space] + L-Tryptophan [cytosol]. Y+Lat2 Utilized Transport, encoded by SLC7A6. MetaNetX MNXR105674.
- L-Tryptophan [extracellular space] ⇌ L-Tryptophan [cytosol]. L-Tryptophan Transport, encoded by SLC6A14 or (SLC6A19 and CLTRN) or (SLC6A19 and ACE2). MetaNetX MNXR104949.
- Sodium [extracellular space] + Glycine [cytosol] + L-Isoleucine [extracellular space] → Sodium [cytosol] + Glycine [extracellular space] + L-Isoleucine [cytosol]. Y+Lat2 Utilized Transport, encoded by SLC7A6. MetaNetX MNXR105809.
- L-Isoleucine [extracellular space] ⇌ L-Isoleucine [cytosol]. Transport of L-Isoleucine via Diffusion, encoded by SLC43A1 or SLC43A2. MetaNetX MNXR100824.
- Hydrogen Ion [cytosol] + Sodium [extracellular space] + L-Histidine [extracellular space] ⇌ Hydrogen Ion [extracellular space] + Sodium [cytosol] + L-Histidine [cytosol]. Transport of L-Histidine with Symport of Sodium And Antiport of Proton by Snat5 Transporter, encoded by SLC38A5.
- Hydrogen Ion [extracellular space] + L-Prolinylglycine [extracellular space] → Hydrogen Ion [cytosol] + L-Prolinylglycine [cytosol]. Transport of Prolylglycine by the Apical Pept1 Amino Acid Transporters, encoded by SLC15A1. MetaNetX MNXR103189.
- Hydrogen Ion [cytosol] + Potassium [extracellular space] ⇌ Hydrogen Ion [extracellular space] + Potassium [cytosol]. K Transport, no gene assigned.
- Hydrogen Ion [extracellular space] + Fe2+ [extracellular space] → Hydrogen Ion [cytosol] + Fe2+ [cytosol]. Uptake of Food Iron by Dmt1 Transporter, encoded by SLC11A2. MetaNetX MNXR99501.
- 2 Hydrogen Ion [cytosol] + 5-Aminolevulinic acid [cytosol] ⇌ 2 Hydrogen Ion [extracellular space] + 5-Aminolevulinic acid [extracellular space]. "Transport of 5-Amino-4-Oxopentanoate, Proton Symport", no gene assigned.
- Hydrogen Ion + ATP + Pantetheine 4'-phosphate → Pyrophosphate + Dephospho-CoA in the extracellular space. "Phosphopantetheine Adenylyltransferase, Extracellular" (EC 2.7.7.3), no gene assigned. KEGG R03035; MetaNetX MNXR95892.
- Hydrogen Ion [cytosol] + Lipoxin B4 [cytosol] ⇌ Hydrogen Ion [extracellular space] + Lipoxin B4 [extracellular space]. "Transport of Lipoxin B4, Proton Symport", no gene assigned.
- Hydrogen Ion [cytosol] + Oxalacetic acid [cytosol] ⇌ Hydrogen Ion [extracellular space] + Oxalacetic acid [extracellular space]. "Transport of Oxaloacetate, Proton Symport", no gene assigned. MetaNetX MNXR6706.
- Hydrogen Ion [cytosol] + Spermine [extracellular space] ⇌ Hydrogen Ion [extracellular space] + Spermine [cytosol]. Spermine Transport via Proton Antiport, no gene assigned.
- 2 Hydrogen Ion [extracellular space] + D-Galactose [extracellular space] ⇌ 2 Hydrogen Ion [cytosol] + D-Galactose [cytosol]. D-Galactose Transport via Proton Symport, encoded by SLC5A1. MetaNetX MNXR100027.
- Sodium [extracellular space] + D-Galactose [extracellular space] ⇌ Sodium [cytosol] + D-Galactose [cytosol]. Galactose Transport via Sodium Symport, encoded by SLC5A2 or SLC5A9 or SLC5A10. MetaNetX MNXR100028.
- Hydrogen Ion [extracellular space] + L-Lactic acid [extracellular space] ⇌ Hydrogen Ion [cytosol] + L-Lactic acid [cytosol]. L-Lactate Reversible Transport via Proton Symport, encoded by SLC16A7 or SLC16A8 or SLC16A1 or SLC16A3 or BSG. MetaNetX MNXR101277.
- Hydrogen Ion [extracellular space] + Sodium [cytosol] ⇌ Hydrogen Ion [cytosol] + Sodium [extracellular space]. Sodium Proton Antiporter (H:Na Is 1:1), encoded by SLC9A7 or SLC9A8. MetaNetX MNXR101803.
- Hydrogen Ion [extracellular space] + Phosphate [extracellular space] ⇌ Hydrogen Ion [cytosol] + Phosphate [cytosol]. Transport of Orthophosphate (EC 3.2.1.18), no gene assigned. MetaNetX MNXR4295.
- Hydrogen Ion [extracellular space] + Uridine [extracellular space] ⇌ Hydrogen Ion [cytosol] + Uridine [cytosol]. Uridine Transport in via Proton Symport Reversible, encoded by SLC28A3. MetaNetX MNXR5310.
- Hydrogen Ion [cytosol] + Thiamine [extracellular space] ⇌ Hydrogen Ion [extracellular space] + Thiamine [cytosol]. Thiamine Transport in via Proton Antiport, encoded by SLC19A3 or SLC19A2. MetaNetX MNXR104829.
- Hydrogen Ion [extracellular space] + "1,1-Dimethylbiguanide" [extracellular space] → Hydrogen Ion [cytosol] + "1,1-Dimethylbiguanide" [cytosol]. HMR_9584 (EC 1.97.1.10), encoded by SLC47A1 or SLC47A2.
- "1,1-Dimethylbiguanide" [cytosol] ⇌ "1,1-Dimethylbiguanide" [extracellular space]. HMR_9583 (EC 3.1.6.2), encoded by SLC22A2 or SLC22A1.
- Hydrogen Ion [cytosol] + 4-Trimethylammoniobutanoic acid [cytosol] ⇌ Hydrogen Ion [extracellular space] + 4-Trimethylammoniobutanoic acid [extracellular space]. "Transport of 4- (Trimethylammonio)Butanoate, Proton Symport", no gene assigned.
- Hydrogen Ion [extracellular space] + Glycylproline [extracellular space] → Hydrogen Ion [cytosol] + Glycylproline [cytosol]. Transport of Glycylproline by the Apical Pept1 Amino Acid Transporters, encoded by SLC15A1. MetaNetX MNXR100359.
- 2 Hydrogen Ion [cytosol] + Glycerol 2-Phosphate [cytosol] ⇌ 2 Hydrogen Ion [extracellular space] + Glycerol 2-Phosphate [extracellular space]. Transport of Glycerol-2-Phosphate, no gene assigned.
- Hydrogen Ion [extracellular space] + Acetoacetic acid [extracellular space] ⇌ Hydrogen Ion [cytosol] + Acetoacetic acid [cytosol]. Acetoacetate Transport via Proton Symport, encoded by SLC16A1. MetaNetX MNXR95207.
- (R)-3-Hydroxybutyric acid [cytosol] + Acetoacetic acid [extracellular space] ⇌ Acetoacetic acid [cytosol] + (R)-3-Hydroxybutyric acid [extracellular space]. Major Facilitator (Mfs) Tcdb:2.A.1.13.1, encoded by SLC16A1. MetaNetX MNXR106028.
- Acetoacetic acid [cytosol] + Propionic acid [extracellular space] ⇌ Acetoacetic acid [extracellular space] + Propionic acid [cytosol]. Major Facilitator (Mfs) Tcdb:2.A.1.13.1, encoded by SLC16A1. MetaNetX MNXR105984.
- (R)-3-Hydroxybutyric acid [cytosol] + L-Lactic acid [extracellular space] ⇌ (R)-3-Hydroxybutyric acid [extracellular space] + L-Lactic acid [cytosol]. Major Facilitator (Mfs) Tcdb:2.A.1.13.1, encoded by SLC16A1. MetaNetX MNXR106031.
- Oxoglutaric acid [extracellular space] + L-Lactic acid [cytosol] ⇌ Oxoglutaric acid [cytosol] + L-Lactic acid [extracellular space]. Major Facilitator (Mfs) Tcdb:2.A.1.13.1, encoded by SLC16A1. MetaNetX MNXR106007.
- 3 Sodium [extracellular space] + Oxoglutaric acid [extracellular space] ⇌ Oxoglutaric acid [cytosol] + 3 Sodium [cytosol]. Akg Transport via Sodium Symport, encoded by SLC13A3 or SLC13A3. MetaNetX MNXR95662.
- Oxoadipic acid [cytosol] + Oxoglutaric acid [extracellular space] ⇌ Oxoglutaric acid [cytosol] + Oxoadipic acid [extracellular space]. Transport of 2-Oxoadipate by Alpha-Ketoglutarate Antiport, no gene assigned.
- Hydrogen Ion [extracellular space] + Folic acid [extracellular space] ⇌ Hydrogen Ion [cytosol] + Folic acid [cytosol]. Transport of Folate, encoded by SLC46A1.
- H2O [cytosol] + Folic acid [extracellular space] ⇌ H2O [extracellular space] + Folic acid [cytosol]. Folate Transport via Anion Antiport, encoded by SLC19A1 or SLC19A1. MetaNetX MNXR99613.
- H2O [cytosol] + ATP [cytosol] + Folic acid [cytosol] → Hydrogen Ion [cytosol] + ADP [cytosol] + Phosphate [cytosol] + Folic acid [extracellular space]. Folate Transport by ABCa11, encoded by ABCC11 or ABCC1 or ABCC2 or ABCB4 or ABCC4 or ABCC5 or ABCG2.
- Folic acid [extracellular space] + Sulfate [cytosol] ⇌ Folic acid [cytosol] + Sulfate [extracellular space]. Folate Transport by Oats, encoded by SLC22A7 or SLC22A8 or SLC22A11.
- 2 Hydrogen carbonate [cytosol] + Sulfate [extracellular space] → 2 Hydrogen carbonate [extracellular space] + Sulfate [cytosol]. Sulfate Transport via Bicarbonate Antiport, encoded by SLC26A7 or SLC26A9 or SLC26A2 or SLC26A7 or SLC26A8 or SLC26A11 or SLC26A1 or SLC26A8 or SLC26A1 or SLC26A1 or SLC26A9 or SLC26A3. MetaNetX MNXR104463.
- Hydrogen carbonate [cytosol] + Mono(Glucosyluronic Acid)Bilirubin [extracellular space] ⇌ Hydrogen carbonate [extracellular space] + Mono(Glucosyluronic Acid)Bilirubin [cytosol]. Bilirubin Monoglucuronide Transport via Bicarbonate Antiport, encoded by SLCO1B1 or SLCO1B3. MetaNetX MNXR96255.
- Hydrogen carbonate [cytosol] + Leukotriene C4 [extracellular space] ⇌ Hydrogen carbonate [extracellular space] + Leukotriene C4 [cytosol]. Transport of Leukotriene C4 via Bicarbonate Antiport, encoded by SLCO1B1 or SLCO1B3. MetaNetX MNXR101046.
- Hydrogen carbonate [cytosol] + Prostaglandin E2 [extracellular space] ⇌ Hydrogen carbonate [extracellular space] + Prostaglandin E2 [cytosol]. Prostaglandin Transport via Bicarbonate Antiport, encoded by SLCO4A1 or SLCO2A1 or SLCO3A1 or SLCO1A2. MetaNetX MNXR103201.
- Hydrogen carbonate [extracellular space] + 2 Sodium [extracellular space] → Hydrogen carbonate [cytosol] + 2 Sodium [cytosol]. Anion Exchanger (Ae) Tcdb:2.A.31.2.8 (EC 2.3.1.86), encoded by SLC4A5.
- Hydrogen carbonate [cytosol] + Sulfochenodeoxycholate [extracellular space] + S-Glutathionyl-Ethacrynic-Acid [cytosol] → Hydrogen carbonate [extracellular space] + Sulfochenodeoxycholate [cytosol] + S-Glutathionyl-Ethacrynic-Acid [extracellular space]. Resistance-Nodulation-Cell Division (Rnd) Tcdb:2.A.60.1.14, encoded by SLCO1A2. MetaNetX MNXR106089.
- Hydrogen carbonate [extracellular space] + Dopamine [cytosol] + S-Glutathionyl-Ethacrynic-Acid [extracellular space] → Hydrogen carbonate [cytosol] + Dopamine [extracellular space] + S-Glutathionyl-Ethacrynic-Acid [cytosol]. Resistance-Nodulation-Cell Division (Rnd) Tcdb:2.A.60.1.14, encoded by SLCO1A2. MetaNetX MNXR106311.
- Hydrogen carbonate [cytosol] + Leukotriene A4 [extracellular space] + S-Glutathionyl-Ethacrynic-Acid [cytosol] → Hydrogen carbonate [extracellular space] + Leukotriene A4 [cytosol] + S-Glutathionyl-Ethacrynic-Acid [extracellular space]. Resistance-Nodulation-Cell Division (Rnd) Tcdb:2.A.60.1.5, encoded by SLCO1B1. MetaNetX MNXR106141.
- Hydrogen carbonate [cytosol] + Glutathione [cytosol] + Thyroxine [extracellular space] ⇌ Hydrogen carbonate [extracellular space] + Glutathione [extracellular space] + Thyroxine [cytosol]. Resistance-Nodulation-Cell Division (Rnd) Tcdb:2.A.60.1.14, encoded by SLCO1A2. MetaNetX MNXR106091.
- Hydrogen carbonate [cytosol] + Glutathione [cytosol] + Prostaglandin E2 [extracellular space] ⇌ Hydrogen carbonate [extracellular space] + Prostaglandin E2 [cytosol] + Glutathione [extracellular space]. Resistance-Nodulation-Cell Division (Rnd) Tcdb:2.A.60.1.14, encoded by SLCO1A2. MetaNetX MNXR106094.
- Hydrogen carbonate [cytosol] + Glutathione [cytosol] + Leukotriene C4 [extracellular space] ⇌ Hydrogen carbonate [extracellular space] + Glutathione [extracellular space] + Leukotriene C4 [cytosol]. Resistance-Nodulation-Cell Division (Rnd) Tcdb:2.A.60.1.5, encoded by SLCO1B1. MetaNetX MNXR106095.
- Hydrogen carbonate [cytosol] + Glutathione [cytosol] + Leukotriene A4 [extracellular space] ⇌ Hydrogen carbonate [extracellular space] + Leukotriene A4 [cytosol] + Glutathione [extracellular space]. Resistance-Nodulation-Cell Division (Rnd) Tcdb:2.A.60.1.2, encoded by SLCO2A1. MetaNetX MNXR106213.
- Hydrogen carbonate [cytosol] + Glutathione [cytosol] + Leukotriene B4 [extracellular space] ⇌ Hydrogen carbonate [extracellular space] + Glutathione [extracellular space] + Leukotriene B4 [cytosol]. Resistance-Nodulation-Cell Division (Rnd) Tcdb:2.A.60.1.2, encoded by SLCO2A1. MetaNetX MNXR106214.
- Hydrogen carbonate [cytosol] + Glutathione [cytosol] + Liothyronine [extracellular space] ⇌ Hydrogen carbonate [extracellular space] + Glutathione [extracellular space] + Liothyronine [cytosol]. Resistance-Nodulation-Cell Division (Rnd) Tcdb:2.A.60.1.14, encoded by SLCO1A2. MetaNetX MNXR106092.
- Hydrogen carbonate [cytosol] + Glutathione [cytosol] + Leukotriene E4 [extracellular space] ⇌ Hydrogen carbonate [extracellular space] + Glutathione [extracellular space] + Leukotriene E4 [cytosol]. Resistance-Nodulation-Cell Division (Rnd) Tcdb:2.A.60.1.5, encoded by SLCO1B1. MetaNetX MNXR106098.
- Hydrogen carbonate [cytosol] + Ursodeoxycholic acid [extracellular space] ⇌ Hydrogen carbonate [extracellular space] + Ursodeoxycholic acid [cytosol]. Ursodeoxycholic acid transport via bicarbonate countertransport, encoded by SLCO1B3 or SLCO1B1 or SLC51B or SLC51A.
- Hydrogen carbonate [cytosol] + Glycocholic acid [extracellular space] ⇌ Hydrogen carbonate [extracellular space] + Glycocholic acid [cytosol]. Glycocholate Transport via Bicarbonate Antiport, encoded by SLCO1A2 or SLCO1B3 or SLCO1B1. MetaNetX MNXR100070.
- H2O [cytosol] + ATP [cytosol] + Glycocholic acid [cytosol] → Hydrogen Ion [cytosol] + ADP [cytosol] + Phosphate [cytosol] + Glycocholic acid [extracellular space]. ABC Bile Acid Transporter, encoded by ABCC3 or ABCB11 or ABCC3 or ABCC3 or ABCC11. MetaNetX MNXR100072.
- 2 Sodium [extracellular space] + Glycocholic acid [extracellular space] → 2 Sodium [cytosol] + Glycocholic acid [cytosol]. Glycocholate Transport via Sodium Symport, encoded by SLC10A1 or SLC10A2. MetaNetX MNXR100071.
- Hydrogen carbonate [cytosol] + Taurocholic acid [extracellular space] ⇌ Hydrogen carbonate [extracellular space] + Taurocholic acid [cytosol]. Taurocholate Transport via Bicarbonate Antiport, encoded by SLCO4A1 or SLCO1A2 or SLCO1B3 or SLCO1B1. MetaNetX MNXR104742.
- H2O [cytosol] + ATP [cytosol] + Taurocholic acid [cytosol] → Hydrogen Ion [cytosol] + ADP [cytosol] + Phosphate [cytosol] + Taurocholic acid [extracellular space]. ABC Bile Acid Transporter, encoded by ABCC3 or ABCB11 or ABCC3 or ABCC3 or ABCC11. MetaNetX MNXR104744.
- 2 Sodium [extracellular space] + Taurocholic acid [extracellular space] → 2 Sodium [cytosol] + Taurocholic acid [cytosol]. Taurocholate Transport via Sodium Symport, encoded by SLC10A1 or SLC10A2. MetaNetX MNXR104743.
- Liothyronine [extracellular space] ⇌ Liothyronine [cytosol]. T3 Transport via Facilitated Diffusion, encoded by SLC16A2. MetaNetX MNXR104939.
- Leukotriene A4 [extracellular space] ⇌ Leukotriene A4 [cytosol]. Transport of Leukotriene A4, encoded by SLC22A10. MetaNetX MNXR101044.
- Prostaglandin E2 [extracellular space] ⇌ Prostaglandin E2 [cytosol]. Prostaglandin Uniport, encoded by SLC22A2 or SLC22A2 or SLC22A1. MetaNetX MNXR103202.
- Thyroxine [extracellular space] ⇌ Thyroxine [cytosol]. T4 Transport via Facilitated Diffusion, encoded by SLC16A2. MetaNetX MNXR104856.
- 2 Sodium [extracellular space] + Dopamine [extracellular space] ⇌ 2 Sodium [cytosol] + Dopamine [cytosol]. "Transport of Dopamine via Sodium Symport (1:2), Reversible", encoded by SLC6A2 or SLC6A3.
- H2O [cytosol] + ATP [cytosol] + Dopamine [cytosol] → Hydrogen Ion [cytosol] + ADP [cytosol] + Phosphate [cytosol] + Dopamine [extracellular space]. Secretion of Dopamine via Secretory Vesicle (ATP Driven) (EC 2.1.1.6), encoded by SLC18A1 or SLC18A2.
- Hydrogen carbonate [cytosol] + Coproporphyrin III [extracellular space] → Hydrogen carbonate [extracellular space] + Coproporphyrin III [cytosol]. Transport by OATP1B Carriers into Extracellular Space, encoded by SLCO1B1 or SLCO1B3 or SLCO2B1.
- H2O [cytosol] + ATP [cytosol] + Coproporphyrin III [cytosol] → Hydrogen Ion [cytosol] + ADP [cytosol] + Phosphate [cytosol] + Coproporphyrin III [extracellular space]. Transport by Atb Binding Cassette Transporter ABCc2 into Extracellular Space, encoded by SLCO1B1 or SLCO1B3 or SLCO2B1.
- H2O [cytosol] + ATP [cytosol] + Sulfochenodeoxycholate [cytosol] → Hydrogen Ion [cytosol] + ADP [cytosol] + Phosphate [cytosol] + Sulfochenodeoxycholate [extracellular space]. "Transport of Bile Acid, Sulfochenodeoxycholate, Active Transport", encoded by ABCC3 or ABCC3 or ABCC3 or ABCC4 or ABCC2 or ABCG2.
- 2 Sodium [extracellular space] + Sulfate [extracellular space] ⇌ 2 Sodium [cytosol] + Sulfate [cytosol]. Sulfate Transport via Sodium Symport, encoded by SLC13A4. MetaNetX MNXR104467.
- Folic acid [extracellular space] → Folic acid [cytosol]. Folate Transport by Folate Receptors, encoded by FOLR1 or FOLR2 or FOLR3. MetaNetX MNXR105408.
- Uridine [extracellular space] ⇌ Uridine [cytosol]. Uridine Faciliated Transport in Cytosol, encoded by SLC29A2 or SLC29A1. MetaNetX MNXR105165.
- Spermine [extracellular space] ⇌ Spermine [cytosol]. Absorption for Spermine Across the Basolateral Side, encoded by SLC22A1.
- 4 Sodium [cytosol] + Potassium [extracellular space] + Calcium [extracellular space] ⇌ 4 Sodium [extracellular space] + Potassium [cytosol] + Calcium [cytosol]. Na+/Ca2+-K+ Antiport, encoded by SLC24A4 or SLC24A3 or SLC24A1 or SLC24A4 or SLC24A2 or SLC24A4. MetaNetX MNXR101920.
- H2O [cytosol] + ATP [cytosol] + Calcium [cytosol] → ADP [cytosol] + Phosphate [cytosol] + Hydrogen Ion [extracellular space] + Calcium [extracellular space]. Ca ATPase (EC 3.6.3.6), encoded by ATP2B3 or ATP2B2 or ATP2B1 or ATP2B4.
- 3 Sodium [extracellular space] + Calcium [cytosol] ⇌ 3 Sodium [cytosol] + Calcium [extracellular space]. "Calcium / Sodium Antiporter (1:3), Reversible", encoded by SLC8A3 or SLC8A3 or SLC8A3 or SLC8A1 or SLC8A3 or SLC8A3 or SLC8A2 or SLC8A3. MetaNetX MNXR96461.
- Calcium [extracellular space] ⇌ Calcium [cytosol]. Calcium (Ca+2) Transport via Diffusion (Extracellular to Cytosol) (EC 3.6.3.8), no gene assigned. MetaNetX MNXR96436.